Reactions with no subsystem in an organism or community that the file does not name (part 3 of 4)
Subsystem of bin_219 (David-Lee86/min-com-choc), a genome-scale metabolic model of an organism or community that the file does not name. It holds 717 reactions and 464 genes.

342. RNA*DNA hybrid ribonucleotidohydrolase (3.1.26.4-RXN)
   a RNA-DNA hybrid + H2O → DNA + a nucleoside 5'-monophosphate  (cytosol)
   Genes: (bin_219_contig41_60255_60551_-) or (bin_219_contig39_8840_9217_+)

343. 3.4.11.1-RXN (3.4.11.9-RXN)
   a peptide with an N-terminal Xaa-L-proline + H2O → a proteinogenic amino acid + a peptide with an N-terminal L-proline + H+  (cytosol)
   Genes: bin_219_contig12_99472_101253_+

344. glycerate kinase (GKI-RXN)
   D-glycerate + ATP ⇌ H+ + 2-phospho-D-glycerate + ADP  (cytosol)
   Genes: (bin_219_contig26_102992_103945_+) or (bin_219_contig26_104104_104253_+)

345. RXN-15510
   a [protein]-Nπ-phospho-L-histidine + 2-phospho-D-glycerate ⇌ a [protein]-L-histidine + 2,3-diphospho-D-glycerate  (cytosol)

346. RXN-15509
   a [protein]-L-histidine + 2,3-diphospho-D-glycerate ⇌ a [protein]-Nπ-phospho-L-histidine + 2/3-phospho-D-glycerate  (cytosol)

347. RXN-15512
   a [protein]-Nπ-phospho-L-histidine + 2/3-phospho-D-glycerate ⇌ a [protein]-L-histidine + 2,3-diphospho-D-glycerate  (cytosol)

348. RXN-15511
   a [protein]-L-histidine + 2,3-diphospho-D-glycerate ⇌ a [protein]-Nπ-phospho-L-histidine + 3-phospho-D-glycerate  (cytosol)

349. 2.7.13.3-RXN
   a [protein]-L-histidine + ATP → a [protein]-N-phospho-L-histidine + ADP + H+  (cytosol)
   Genes: (bin_219_contig48_17686_18156_-) or (bin_219_contig18_26316_28364_-) or (bin_219_contig6_9541_10449_-) or (bin_219_contig17_25680_27074_+) or (bin_219_contig5_12229_14496_-) or (bin_219_contig48_16856_17638_-) or (bin_219_contig6_9059_9304_-) or (bin_219_contig8_17526_18194_-) or (bin_219_contig17_25237_25692_+) or (bin_219_contig8_16375_17559_-)

350. (E)-4-hydroxy-3-methylbut-2-en-1-yl-diphosphate:oxidized ferredoxin oxidoreductase (RXN0-882)
   (E)-4-hydroxy-3-methylbut-2-en-1-yl diphosphate + 2 an oxidized ferredoxin [iron-sulfur] cluster + H2O ⇌ 2-C-methyl-D-erythritol-2,4-cyclodiphosphate + 2 a reduced ferredoxin [iron-sulfur] cluster + H+  (cytosol)
   Genes: bin_219_contig12_7776_8921_+

351. GDP-Man:DolP mannosyltransferase (2.4.1.83-RXN)
   GDP-α-D-mannose + a dolichyl phosphate → a dolichyl β-D-mannosyl phosphate + GDP  (cytosol)
   Genes: (bin_219_contig6_18084_18896_-) or (bin_219_contig6_18934_19191_-)

352. RXN-16602
   ω-saturated C55 dolichol phosphate + GDP-α-D-mannose ⇌ β-D-mannosyl-(C55 ω-saturated dolichyl phosphate) + GDP  (cytosol)
   Genes: (bin_219_contig6_18084_18896_-) or (bin_219_contig6_18934_19191_-)

353. decarboxylase (RXN-7704)
   H+ + 4-(methylsulfanyl)-2-oxobutanoate → 3-(methylsulfanyl)propanal + CO2  (cytosol)
   Genes: bin_219_contig25_8955_10646_+

354. RXN-1841
   1-kestotriose + H2O → D-fructofuranose + sucrose  (cytosol)
   Genes: (bin_219_contig25_87518_88396_+) or (bin_219_contig25_88473_89678_+)

355. LEVANSUCRASE-RXN
   sucrose + a levan → a levan + D-glucopyranose  (cytosol)
   Genes: bin_219_contig49_4779_6089_-

356. (2->6)-beta-D-fructan fructanohydrolase (3.2.1.65-RXN)
   a levan + H2O → a fructooligosaccharide  (cytosol)
   Genes: (bin_219_contig25_87518_88396_+) or (bin_219_contig25_88473_89678_+)

357. RXN-9068
   sucrose + 6-kestotriose → 6,6-kestotetraose + D-glucopyranose  (cytosol)
   Genes: bin_219_contig49_4779_6089_-

358. RXN0-5267.cp (TRANS-RXN-395)
   4 H+ [extracellular] → 4 H+ [cytosol]

359. RXN1YI0-21
   dioxygen [extracellular] + 4 H+ [extracellular] + 4 e- [cytosol] → 2 H2O [extracellular]

360. RXN-17875
   an N-terminal-L-methionyl-glycyl-[protein] + H2O → an N-terminal glycyl-[protein] + L-methionine  (cytosol)
   Genes: (bin_219_contig38_39886_40170_+) or (bin_219_contig38_39370_39558_+) or (bin_219_contig38_39606_39947_+)

361. RXN-17878
   an N-terminal-L-methionyl-L-valyl-[protein] + H2O → an N-terminal L-valyl-[protein] + L-methionine  (cytosol)
   Genes: (bin_219_contig38_39886_40170_+) or (bin_219_contig38_39370_39558_+) or (bin_219_contig38_39606_39947_+)

362. RXN-17874
   an N-terminal-L-methionyl-L-cysteinyl-[protein] + H2O → an N-terminal L-cysteinyl-[protein] + L-methionine  (cytosol)
   Genes: (bin_219_contig38_39886_40170_+) or (bin_219_contig38_39370_39558_+) or (bin_219_contig38_39606_39947_+)

363. RXN-17881
   an N-terminal L-cysteinyl-[protein] + hydrogen peroxide → an N-terminal 3-sulfeno-L-alanyl-[protein] + H2O  (cytosol)

364. RXN-17882
   an N-terminal 3-sulfeno-L-alanyl-[protein] + hydrogen peroxide → an N-terminal 3-sulfino-L-alanyl-[protein] + H2O  (cytosol)

365. RXN-17883
   an N-terminal 3-sulfino-L-alanyl-[protein] + hydrogen peroxide → an N-terminal 3-sulfo-L-alanyl-[protein] + H2O + H+  (cytosol)

366. RXN-17877
   an N-terminal-L-methionyl-L-threonyl-[protein] + H2O → an N-terminal L-threonyl-[protein] + L-methionine  (cytosol)
   Genes: (bin_219_contig38_39886_40170_+) or (bin_219_contig38_39370_39558_+) or (bin_219_contig38_39606_39947_+)

367. L-threonine ammonia-lyase (THREDEHYD-RXN)
   L-threonine → 2-oxobutanoate + ammonium  (cytosol)
   Genes: bin_219_contig4_10263_11456_-

368. chlorophyllide-a:NADP+ 7,8-oxidoreductase (RXN-5285)
   3,8-divinyl protochlorophyllide a + NADPH + H+ + hν → NADP+ + chlorophyllide a2  (cytosol)
   Genes: (bin_219_contig25_57112_57555_-) or (bin_219_contig25_57579_58082_-)

369. RXN-17873
   an N-terminal-L-methionyl-L-alanyl-[protein] + H2O → an N-terminal L-alanyl-[protein] + L-methionine  (cytosol)
   Genes: (bin_219_contig38_39886_40170_+) or (bin_219_contig38_39370_39558_+) or (bin_219_contig38_39606_39947_+)

370. L-methionine aminopeptidase (3.4.11.18-RXN)
   a peptide with an N-terminal L-methionine + H2O → L-methionine + a peptide  (cytosol)
   Genes: (bin_219_contig38_39886_40170_+) or (bin_219_contig38_39370_39558_+) or (bin_219_contig38_39606_39947_+)

371. NADPH-protochlorophyllide oxidoreductase (RXN1F-10)
   protochlorophyllide a + NADPH + H+ + hν → chlorophyllide a + NADP+  (cytosol)
   Genes: (bin_219_contig25_57112_57555_-) or (bin_219_contig25_57579_58082_-)

372. RXN-17876
   an N-terminal-L-methionyl-L-seryl-[protein] + H2O → an N-terminal L-seryl-[protein] + L-methionine  (cytosol)
   Genes: (bin_219_contig38_39886_40170_+) or (bin_219_contig38_39370_39558_+) or (bin_219_contig38_39606_39947_+)

373. RXN-17518
   coproporphyrin III + Fe2+ → Fe-coproporphyrin III + 2 H+  (cytosol)
   Genes: (bin_219_contig49_7197_7505_-) or (bin_219_contig49_6546_7151_-)

374. vectoral H+ export (RXN-13519)
   4 H+ [cytosol] → 4 H+ [extracellular]

375. UDPglucose 4,6-hydro-lyase (UDP-GLUCOSE-46-DEHYDRATASE-RXN)
   UDP-α-D-glucose ⇌ H2O + UDP-4-dehydro-6-deoxy-α-D-glucose  (cytosol)
   Genes: bin_219_contig25_42127_42636_+

376. RXN0-5265
   dioxygen + 4 H+ + 4 e- → 2 H2O  (cytosol)

377. ATP:sedoheptulose 7-phosphate (RXN-19915)
   ATP + D-sedoheptulose → ADP + D-sedoheptulose 1-phosphate + H+  (cytosol)
   Genes: (bin_219_contig38_32466_33446_-) or (bin_219_contig8_29779_30714_-)

378. 68000-M signalpeptide hydrolase (3.4.21.83-RXN)
   an oligopeptide + H2O → 2 a peptide  (cytosol)
   Genes: bin_219_contig48_49601_51712_+

379. RXN0-4261
   ATP + H2O + a supercoiled duplex DNA → ADP + phosphate + 2 a single stranded DNA  (cytosol)
   Genes: (bin_219_contig38_6834_9197_+) or (bin_219_contig38_10842_12230_+) or (bin_219_contig38_18962_19813_+) or (bin_219_contig12_96940_98022_+) or (bin_219_contig12_95255_96898_+) or (bin_219_contig12_73840_75708_-) or (bin_219_contig38_12334_13461_+) or (bin_219_contig47_92720_94240_-) or (bin_219_contig45_19778_21631_-) or (bin_219_contig42_81962_83011_-) or (bin_219_contig29_48541_49647_+) or (bin_219_contig42_83008_83610_-) or (bin_219_contig29_46583_48340_+)

380. E. coli exonuclease VII (3.1.11.6-RXN)
   a single stranded DNA + H2O → a ribonucleoside 5'-monophosphate + a single-stranded oligodeoxyribonucleotide  (cytosol)
   Genes: (bin_219_contig16_86166_86522_+) or (bin_219_contig2_18063_18314_-) or (bin_219_contig42_27251_28258_-) or (bin_219_contig42_26935_27399_-) or (bin_219_contig16_85568_86188_+)

381. RXN1ZN3-9
   (7R,8S)-diaminononanoate + CO2 → (7R,8S)-8-amino-7-(carboxyamino)nonanoate + 2 H+  (cytosol)

382. RXN1ZN3-10
   (7R,8S)-8-amino-7-(carboxyamino)nonanoate + ATP → dethiobiotin + phosphate + ADP + H+  (cytosol)

383. ATP phosphohydrolase (protein-secreting) (RXN-11135)
   ATP + H2O + a supercoiled duplex DNA → ADP + phosphate + H+ + 2 a single stranded DNA  (cytosol)
   Genes: (bin_219_contig38_6834_9197_+) or (bin_219_contig38_10842_12230_+) or (bin_219_contig38_18962_19813_+) or (bin_219_contig12_96940_98022_+) or (bin_219_contig12_95255_96898_+) or (bin_219_contig12_73840_75708_-) or (bin_219_contig38_12334_13461_+) or (bin_219_contig47_92720_94240_-) or (bin_219_contig45_19778_21631_-) or (bin_219_contig42_81962_83011_-) or (bin_219_contig29_48541_49647_+) or (bin_219_contig42_83008_83610_-) or (bin_219_contig29_46583_48340_+)

384. UDPglucose:N-acylsphingosine D-glucosyltransferase (CERAMIDE-GLUCOSYLTRANSFERASE-RXN)
   UDP-α-D-glucose + a sphingosine ceramide → a β-D-glucosyl-N-acylsphingosine + UDP + H+  (cytosol)
   Genes: bin_219_contig38_28891_30102_+

385. RXN-18272
   UDP-α-D-glucose + a ceramide → a glucosylceramide + UDP + H+  (cytosol)
   Genes: bin_219_contig38_28891_30102_+

386. RXN-7793
   UDP-α-D-glucose + a dihydroceramide ⇌ a β-D-glucosyl-N-acylsphinganine + UDP + H+  (cytosol)
   Genes: bin_219_contig38_28891_30102_+

387. Orthophosphate-ABC transport (ABC-27-RXN)
   ATP [cytosol] + phosphate [extracellular] + H2O [cytosol] → ADP [cytosol] + 2 phosphate [cytosol] + H+ [cytosol]
   Genes: bin_219_contig48_19588_20394_-

388. RXN-22326
   arsenate [extracellular] + ATP [cytosol] + H2O [cytosol] → arsenate [cytosol] + ADP [cytosol] + phosphate [cytosol] + H+ [cytosol]
   Genes: bin_219_contig48_19588_20394_-

389. 3.4.21.92-RXN (3.4.21.26-RXN)
   a protein + H2O → 2 a peptide + 2 H+  (cytosol)
   Genes: (bin_219_contig6_12630_14747_-) or (bin_219_contig48_15793_16818_-) or (bin_219_contig48_14717_15796_-)

390. 6-thiopurine transmethylase (THIOPURINE-S-METHYLTRANSFERASE-RXN)
   S-adenosyl-L-methionine + a thiopurine → S-adenosyl-L-homocysteine + a thiopurine S-methylether + H+  (cytosol)
   Genes: bin_219_contig37_8894_9556_+

391. E. coli exonuclease V (RXN0-2605)
   a double stranded DNA + H2O → a 5'-phosphooligonucleotide  (cytosol)
   Genes: (bin_219_contig37_8547_8696_-) or (bin_219_contig37_8009_8539_-)

392. 3'-aminoglycoside acetyltransferase (AMINOGLYCOSIDE-N3-ACETYLTRANSFERASE-RXN)
   acetyl-CoA + a 2-deoxystreptamine antibiotic → coenzyme A + an N3-acetyl-2-deoxystreptamine antibiotic  (cytosol)
   Genes: bin_219_contig37_52914_53981_-

393. Inosine 5'-triphosphate pyrophosphohydrolase (RXN0-6382)
   ITP + H2O → IMP + diphosphate + H+  (cytosol)
   Genes: bin_219_contig47_8702_9277_+

394. Inosine 5'-monophosphate phosphohydrolase (RXN-7607)
   IMP + H2O → inosine + phosphate  (cytosol)

395. Inosine ribohydrolase (INOSINE-NUCLEOSIDASE-RXN)
   inosine + H2O → D-ribofuranose + hypoxanthine  (cytosol)

396. ATP:D-ribose 5-phosphotransferase (RIBOKIN-RXN)
   D-ribofuranose + ATP → D-ribofuranose 5-phosphate + ADP + H+  (cytosol)
   Genes: bin_219_contig26_13756_14700_+

397. RXN-14882
   aldehydo-D-ribose ⇌ D-ribofuranose  (cytosol)

398. RXN-8751
   hypoxanthine + H2O + NAD+ ⇌ 6,8-dihydroxypurine + NADH + H+  (cytosol)
   Genes: (bin_219_contig24_7700_8149_-) or (bin_219_contig18_66268_67494_+) or (bin_219_contig37_31269_33776_+) or (bin_219_contig37_30049_31215_+) or (bin_219_contig18_65681_66187_+) or (bin_219_contig18_67743_67937_+) or (bin_219_contig7_52710_53285_-)

399. RXN-8752
   6,8-dihydroxypurine + H2O + NAD+ → urate + NADH + H+  (cytosol)
   Genes: (bin_219_contig24_7700_8149_-) or (bin_219_contig18_66268_67494_+) or (bin_219_contig37_31269_33776_+) or (bin_219_contig37_30049_31215_+) or (bin_219_contig18_65681_66187_+) or (bin_219_contig18_67743_67937_+) or (bin_219_contig7_52710_53285_-)

400. Xanthine:NAD+ oxidoreductase (RXN-7682)
   hypoxanthine + NAD+ + H2O ⇌ xanthine + NADH + H+  (cytosol)
   Genes: (bin_219_contig24_7700_8149_-) or (bin_219_contig18_66268_67494_+) or (bin_219_contig37_31269_33776_+) or (bin_219_contig37_30049_31215_+) or (bin_219_contig18_65681_66187_+) or (bin_219_contig18_67743_67937_+) or (bin_219_contig7_52710_53285_-)

401. 2'-Deoxyinosine-5'-triphosphate pyrophosphohydrolase (RXN0-1602)
   dITP + H2O ⇌ H+ + dIMP + diphosphate  (cytosol)
   Genes: bin_219_contig47_8702_9277_+

402. XTP pyrophosphohydrolase (RXN0-1603)
   XTP + H2O ⇌ H+ + XMP + diphosphate  (cytosol)
   Genes: bin_219_contig47_8702_9277_+

403. Xanthosine-5'-phosphate:ammonia ligase (AMP-forming) (GMP-SYN-NH3-RXN)
   XMP + ammonia + ATP ⇌ GMP + AMP + diphosphate + H+  (cytosol)

404. 2-dehydro-L-idonate:NADP+ 5-oxidoreductase (RXN0-7020)
   2-keto-L-gulonate + NADP+ ⇌ 2,5-didehydro-D-gluconate + NADPH + H+  (cytosol)
   Genes: bin_219_contig37_45993_46832_+

405. O3-Acetyl-L-serine acetate-lyase (adding hydrogen sulfide) (RXN-12726)
   O-acetyl-L-serine + hydrogen selenide → L-selenocysteine + acetate + H+  (cytosol)
   Genes: (bin_219_contig37_24526_25434_-) or (bin_219_contig42_166299_167300_+)

406. D-aminopeptidase (3.4.11.19-RXN)
   a peptide with an N-terminal D-amino acid + H2O → a D-amino acid + a peptide  (cytosol)
   Genes: (bin_219_contig47_62172_63044_+) or (bin_219_contig47_61466_62170_+)

407. L-O-Phosphoserine phosphohydrolase (PSERPHOSPHA-RXN)
   L(or D)-O-phosphoserine + H2O + H+ → D-or-L-serine + phosphate  (cytosol)
   Genes: bin_219_contig25_3587_5266_+

408. RXN-14455
   Cu+ [cytosol] + ATP [cytosol] + H2O [cytosol] → Cu+ [extracellular] + ADP [cytosol] + phosphate [cytosol] + H+ [cytosol]
   Genes: (bin_219_contig37_21852_23195_+) or (bin_219_contig37_21332_21799_+) or (bin_219_contig37_23183_23710_+)

409. dUTP nucleotidohydrolase (DUTP-PYROP-RXN)
   dUTP + H2O ⇌ H+ + dUMP + diphosphate  (cytosol)
   Genes: bin_219_contig12_52611_53066_+

410. IPP transferase (RXN0-6274)
   prenyl diphosphate + an adenosine37 in tRNA → N6-(3-methylbut-2-en-1-yl)-adenosine37 in tRNA + diphosphate  (cytosol)
   Genes: bin_219_contig25_3440_4330_-

411. X-Pro dipeptidase (3.4.13.9-RXN)
   a dipeptide with a C-terminal L-proline + H2O → a proteinogenic amino acid + L-proline  (cytosol)
   Genes: (bin_219_contig35_7515_7919_+) or (bin_219_contig35_7916_8668_+)

412. RXN-18510
   roseoflavin + ATP → roseoflavin 5'-phosphate + ADP + H+  (cytosol)
   Genes: bin_219_contig47_57161_58084_-

413. RXN-18511
   roseoflavin 5'-phosphate + ATP + H+ → roseoflavin adenine dinucleotide + diphosphate  (cytosol)
   Genes: bin_219_contig47_57161_58084_-

414. 16S rRNA (guanine527-N7)-methyltransferase (RXN-11578)
   S-adenosyl-L-methionine + a guanine527 in 16S rRNA → S-adenosyl-L-homocysteine + an N7-methylguanine527 in 16S rRNA  (cytosol)
   Genes: bin_219_contig25_32186_32608_+

415. RXN-7719
   an [apo BCAA dehydrogenase E2 protein] N6-dihydrolipoyl-L-lysine + NAD+ ⇌ a [BCAA dehydrogenase E2 protein] N6-lipoyl-L-lysine + NADH + H+  (cytosol)
   Genes: (bin_219_contig34_61413_62180_+) or (bin_219_contig34_62260_62391_+)

416. LDP-Glc (1.8.1.4-RXN)
   a [lipoyl-carrier protein]-N6-[(R)-dihydrolipoyl]-L-lysine + NAD+ → a [lipoyl-carrier protein]-N6-[(R)-lipoyl]-L-lysine + NADH + H+  (cytosol)
   Genes: (bin_219_contig34_61413_62180_+) or (bin_219_contig34_62260_62391_+)

417. cis-3,4-leucopelargonidin:NADP+ 4-oxidoreductase (DIHYDROKAEMPFEROL-4-REDUCTASE-RXN)
   (2R,3S,4S)-leucopelargonidin + NADP+ ⇌ (+)-dihydrokaempferol + NADPH + H+  (cytosol)
   Genes: (bin_219_contig34_18001_18528_+) or (bin_219_contig34_18583_19020_+) or (bin_219_contig25_180224_181288_-)

418. leucodelphinidin:NADP+ 4-oxidoreductase (RXN-7784)
   (2R,3S,4S)-leucodelphinidin + NADP+ ⇌ (+)-dihydromyricetin + NADPH + 2 H+  (cytosol)
   Genes: (bin_219_contig34_18001_18528_+) or (bin_219_contig34_18583_19020_+) or (bin_219_contig25_180224_181288_-)

419. acetyl-CoA:enzyme N6-(dihydrolipoyl)lysine S-acetyltransferase (DIHYDLIPACETRANS-RXN)
   acetyl-CoA + dihydrolipoamide → coenzyme A + S-acetyldihydrolipoamide  (cytosol)
   Genes: bin_219_contig34_59851_61278_+

420. leucocyanidin:NADP+ 4-oxidoreductase (RXN-600)
   (2R,3S,4S)-leucocyanidin + NADP+ ⇌ (+)-taxifolin + NADPH + 2 H+  (cytosol)
   Genes: (bin_219_contig34_18001_18528_+) or (bin_219_contig34_18583_19020_+) or (bin_219_contig25_180224_181288_-)

421. RXN-17678
   a (2R,3R)-dihydroflavonol + NADPH + H+ → a (2R,3S,4S)-leucoanthocyanidin + NADP+  (cytosol)
   Genes: (bin_219_contig34_18001_18528_+) or (bin_219_contig34_18583_19020_+) or (bin_219_contig25_180224_181288_-)

422. RXN-17362
   a [prolipoprotein]-S-1,2-diacyl-sn-glyceryl-L-cysteine + H2O ⇌ an (S-diacyl-sn-glyceryl)-L-cysteinyl-[apolipoprotein] + a lipoprotein signal peptide  (cytosol)
   Genes: bin_219_contig47_49258_49770_-

423. RXN-22711
   chorismate + ammonia + H+ → (2S)-2-amino-4-deoxy-chorismate + H2O  (cytosol)

424. RXN-22729
   (2S)-2-amino-4-deoxy-chorismate → anthranilate + pyruvate + H+  (cytosol)

425. UTP:ammonia ligase(ADP-forming) (RXN-14325)
   ATP + UTP + ammonia → ADP + phosphate + CTP + H+  (cytosol)

426. -C-C-A pyrophosphorylase (TRNA-CYTIDYLYLTRANSFERASE-RXN)
   a tRNA precursor + 2 CTP + ATP → a tRNA containing a 3' CCA end + 3 diphosphate  (cytosol)
   Genes: (bin_219_contig4_1_522_+) or (bin_219_contig39_18549_19094_+)

427. RXN-22914
   (R)-4'-phosphopantothenate + CTP + H+ → (R)-4'-phosphopantothenoyl-cytidylate + diphosphate  (cytosol)

428. RXN-22915
   (R)-4'-phosphopantothenoyl-cytidylate + L-cysteine → (R)-4'-phosphopantothenoyl-L-cysteine + CMP + 2 H+  (cytosol)

429. RXN-21564
   MoO3-molybdopterin cofactor + CTP + H+ → cytidylyl molybdenum cofactor (trioxo) + diphosphate  (cytosol)
   Genes: bin_219_contig24_7700_8149_-

430. RXN0-7080
   CTP + 2 hydroxyl radical → 5-hydroxy-CTP + H2O  (cytosol)

431. phosphatidate cytidylyltransferase (RXN0-5515)
   CTP + a 2,3,4-saturated 1,2-diacyl-sn-glycerol 3-phosphate + H+ → diphosphate + a CDP-2,3,4-saturated-diacylglycerol  (cytosol)
   Genes: bin_219_contig29_150069_151016_-

432. RXN-20524
   CTP + a 1-acyl-2-arachidonoyl-sn-glycerol 3-phosphate + H+ → a CDP-1-acyl-2-arachidonoyl-glycerol + diphosphate  (cytosol)
   Genes: bin_219_contig29_150069_151016_-

433. Xanthosine ribohydrolase (RXN0-363)
   xanthosine + H2O → D-ribofuranose + xanthine  (cytosol)
   Genes: bin_219_contig25_151690_152658_+

434. ANase (PURINE-NUCLEOSIDASE-RXN)
   H2O + a purine ribonucleoside → D-ribofuranose + a purine base  (cytosol)
   Genes: bin_219_contig25_151690_152658_+

435. LexA repressor (3.4.21.88-RXN)
   H2O + repressor LexA → cleaved repressor LexA  (cytosol)
   Genes: bin_219_contig34_43812_44591_-

436. DNA-deoxyinosine glycosylase (3.2.2.15-RXN)
   a hypoxanthine in DNA + H2O → an apurinic site within DNA + hypoxanthine  (cytosol)
   Genes: bin_219_contig29_159853_160317_+

437. RXN-8141
   a CDP-diacylglycerol + a phosphatidylglycerol ⇌ a cardiolipin + CMP + H+  (cytosol)
   Genes: bin_219_contig34_42456_43058_+

438. RXN-10942 (RXN-7241)
   phytate + H2O → D-myo-inositol (1,2,3,5,6) pentakisphosphate + phosphate  (cytosol)
   Genes: (bin_219_contig25_14395_14778_-) or (bin_219_contig25_14787_15545_-) or (bin_219_contig47_106439_107170_-)

439. LTD4 dipeptidase (RXN66-337)
   leukotriene D4 + H2O → glycine + leukotriene E4  (cytosol)
   Genes: bin_219_contig34_39106_40065_+

440. 16S rRNA (cytosine967-C5)-methyltransferase (RXN-11591)
   S-adenosyl-L-methionine + a cytosine967 in 16S rRNA → a 5-methylcytosine967 in 16S rRNA + S-adenosyl-L-homocysteine + H+  (cytosol)
   Genes: (bin_219_contig42_171528_172274_-) or (bin_219_contig34_33491_34402_+) or (bin_219_contig42_170932_171537_-)

441. 2-Methyl-4-amino-5-hydroxymethylpyrimidine-diphosphate:4-methyl-5- (THI-P-SYN-RXN)
   4-methyl-5-(2-phosphooxyethyl)thiazole + 4-amino-2-methyl-5-(diphosphooxymethyl)pyrimidine + H+ → thiamine phosphate + diphosphate  (cytosol)
   Genes: bin_219_contig12_34886_35533_-

442. 3.4.21.92-RXN (3.4.21.102-RXN)
   a protein + H2O → 2 a peptide + 2 H+  (cytosol)
   Genes: (bin_219_contig47_34083_35846_+) or (bin_219_contig4_3987_5444_-)

443. 23S rRNA (uridine2552-2'-O)-methyltransferase (RXN-11845)
   S-adenosyl-L-methionine + uridine2552 in 23S rRNA → a 2'-O-methyluridine2552 in 23S rRNA + S-adenosyl-L-homocysteine + H+  (cytosol)
   Genes: bin_219_contig34_29175_29633_-

444. 3-methyladenine DNA glycosylase II (3.2.2.21-RXN)
   an alkylated DNA + H2O → a DNA containing an apurinic/apyrimidinic site + an alkylated nucleobase  (cytosol)
   Genes: bin_219_contig25_133913_134980_+

445. 8-OH-5dFl:NADPH oxidoreductase (RXN-12450)
   a reduced factor 420 + NADP+ ⇌ an oxidized factor 420 + NADPH + H+  (cytosol)
   Genes: bin_219_contig47_24180_24905_-

446. RXN-14117
   phosphoenolpyruvate + GDP + H+ → pyruvate + GTP  (cytosol)
   Genes: bin_219_contig34_14332_15762_+

447. RXN-20718
   β-citryl-L-glutamine + H2O → L-glutamine + citrate  (cytosol)
   Genes: bin_219_contig47_137104_137919_-

448. RXN-14207
   phosphoenolpyruvate + dGDP + H+ → pyruvate + dGTP  (cytosol)
   Genes: bin_219_contig34_14332_15762_+

449. dGTP triphosphohydrolase (DGTPTRIPHYDRO-RXN)
   H2O + dGTP → H+ + triphosphate + 2'-deoxyguanosine  (cytosol)
   Genes: bin_219_contig42_1_507_-

450. RXN-14192
   phosphoenolpyruvate + dADP + H+ → pyruvate + dATP  (cytosol)
   Genes: bin_219_contig34_14332_15762_+

451. RXN-20717
   β-citryl-L-glutamate + H2O → L-glutamate + citrate  (cytosol)
   Genes: bin_219_contig47_137104_137919_-

452. phosphoribosyl 1,2-cyclic phosphodiesterase (RXN0-6710)
   5-phospho-α-D-ribose 1,2-cyclic phosphate + H2O → H+ + α-D-ribose 1,5-bisphosphate  (cytosol)
   Genes: bin_219_contig12_27717_28514_+

453. Adenosine 5'-monophosphate phosphohydrolase (AMP-DEPHOSPHORYLATION-RXN)
   AMP + H2O → adenosine + phosphate  (cytosol)

454. N-acyl-D-glutamate amidohydrolase (3.5.1.82-RXN)
   an N-acyl-D-glutamate + H2O → a carboxylate + D-glutamate  (cytosol)
   Genes: bin_219_contig47_121603_123093_-

455. RXN-17900
   phosphoribulosylformimino-AICAR-phosphate + ammonia → D-erythro-1-(imidazol-4-yl)-glycerol 3-phosphate + 5-amino-1-(5-phospho-D-ribosyl)imidazole-4-carboxamide + H2O  (cytosol)

456. 1D-chiro-inositol:NAD+ oxidoreductase (RXN-14148)
   1D-chiro-inositol + NAD+ ⇌ 1-keto-D-chiro-inositol + NADH + H+  (cytosol)
   Genes: bin_219_contig47_111812_112906_-

457. 2,5-diamino-6-(5-phosphoribitylamino)pyrimidin-4(3H)-one deaminase (RXN-10058)
   H+ + 2,5-diamino-6-(5-phospho-D-ribitylamino)pyrimidin-4(3H)-one + H2O ⇌ 5-amino-6-(5-phospho-D-ribitylamino)uracil + ammonium  (cytosol)
   Genes: bin_219_contig25_113178_114164_-

458. L-Histidinol:NAD+ oxidoreductase (RXN-8001)
   histidinol + 2 NAD+ + H2O → L-histidine + 2 NADH + 3 H+  (cytosol)
   Genes: (bin_219_contig25_101093_102034_-) or (bin_219_contig25_100741_101043_-)

459. RXN-7919
   S-(2-hydroxyacyl)glutathione + H2O → glutathione + a 2-hydroxy carboxylate + H+  (cytosol)
   Genes: (bin_219_contig22_3926_5344_-) or (bin_219_contig8_26475_27269_-)

460. deoxynucleoside kinase (RXN-14093)
   2'-deoxycytidine + ATP → dCMP + ADP + H+  (cytosol)
   Genes: (bin_219_contig8_2581_2943_-) or (bin_219_contig8_2401_2571_-)

461. deoxynucleoside kinase (2.7.1.145-RXN)
   a 2'-deoxyribonucleoside + ATP → a 2'-deoxyribonucleoside 5'-monophosphate + ADP + H+  (cytosol)
   Genes: (bin_219_contig8_2581_2943_-) or (bin_219_contig8_2401_2571_-)

462. RXN-18693
   a thiocarboxylated [SAMP] C-terminal glycine + a uridine34 in tRNA + ATP + H2O → a [SAMP] C-terminal glycine + a 2-thiouridine34 in tRNA + AMP + diphosphate + 2 H+  (cytosol)
   Genes: bin_219_contig33_12957_13634_-

463. RXN0-1241 (RXN-14992)
   S-adenosyl-L-methionine + a [release factor]-L-glutamine → a [release factor]-N5-methyl-L-glutamine + S-adenosyl-L-homocysteine + H+  (cytosol)
   Genes: bin_219_contig12_11644_12597_+

464. isocitrate dehydrogenase (NADP+) (RXN-9951)
   D-threo-isocitrate + NADP+ ⇌ oxalosuccinate + NADPH + H+  (cytosol)

465. RXN-17737
   a 1-(1-alkenyl)-sn-glycero-3-phosphocholine + H2O → a 1-alk-1-enyl-sn-glycerol + phosphocholine + H+  (cytosol)
   Genes: (bin_219_contig23_13736_16213_-) or (bin_219_contig25_100166_100693_+) or (bin_219_contig25_98952_99563_+) or (bin_219_contig25_99610_99891_+)

466. RXN-17750
   a plasmenylcholine + H2O → a 2-acyl-1-Z-alk-1-enyl-sn-glycerol + phosphocholine + H+  (cytosol)
   Genes: (bin_219_contig23_13736_16213_-) or (bin_219_contig25_100166_100693_+) or (bin_219_contig25_98952_99563_+) or (bin_219_contig25_99610_99891_+)

467. RXN-17734
   a plasmenylethanolamine + H2O ⇌ a 2-acyl-1-Z-alk-1-enyl-sn-glycerol + O-phosphoethanolamine + H+  (cytosol)
   Genes: (bin_219_contig23_13736_16213_-) or (bin_219_contig25_100166_100693_+) or (bin_219_contig25_98952_99563_+) or (bin_219_contig25_99610_99891_+)

468. 5-Hydroxyisourate amidohydrolase (3.5.2.17-RXN)
   (S)-5-hydroxyisourate + H2O → (S)-2-oxo-4-hydroxy-4-carboxy-5-ureidoimidazoline + H+  (cytosol)
   Genes: bin_219_contig11_5749_6081_-

469. rxn04456 (RXN-6201)
   H+ + (S)-2-oxo-4-hydroxy-4-carboxy-5-ureidoimidazoline ⇌ (S)-(+)-allantoin + CO2  (cytosol)
   Genes: (bin_219_contig11_6078_6254_-) or (bin_219_contig11_6281_6601_-) or (bin_219_contig25_209394_209918_+)

470. RXN-20534
   a 1-acyl-2-arachidonoyl-phosphatidylcholine + H2O → an 1-acyl-2-arachidonoyl-sn-glycerol + phosphocholine + H+  (cytosol)
   Genes: (bin_219_contig23_13736_16213_-) or (bin_219_contig25_100166_100693_+) or (bin_219_contig25_98952_99563_+) or (bin_219_contig25_99610_99891_+)

471. DNA topoisomerase (ATP-hydrolysing) (5.99.1.3-RXN)
   a double stranded DNA + ATP → a negatively supercoiled DNA + ADP + phosphate  (cytosol)
   Genes: (bin_219_contig47_31223_33805_+) or (bin_219_contig33_10834_11922_-)

472. D-Gluconate:(acceptor) 2-oxidoreductase (RXN-14204)
   D-gluconate + FAD + H+ ⇌ 2-keto-D-gluconate + FADH2  (cytosol)
   Genes: (bin_219_contig31_77118_77618_+) or (bin_219_contig41_6744_7472_-) or (bin_219_contig31_75835_77145_+) or (bin_219_contig31_75130_75828_+) or (bin_219_contig47_68666_70708_+) or (bin_219_contig47_68229_68687_+)

473. RXN-17738
   a 1-O-(alk-1-enyl)-sn-glycero-3-phosphoethanolamine + H2O → a 1-alk-1-enyl-sn-glycerol + O-phosphoethanolamine + H+  (cytosol)
   Genes: (bin_219_contig23_13736_16213_-) or (bin_219_contig25_100166_100693_+) or (bin_219_contig25_98952_99563_+) or (bin_219_contig25_99610_99891_+)

474. RXN-20894
   ampicillin + H2O → (4S)-2-[(S)-[(2R)-2-amino-2-phenylacetamido](carboxylato)methyl]-5,5-dimethyl-1,3-thiazolidine-4-carboxylate + H+  (cytosol)
   Genes: bin_219_contig31_59150_60136_-

475. ampicillinase (BETA-LACTAMASE-RXN)
   a β-lactam + H2O → a substituted β-amino acid + H+  (cytosol)
   Genes: bin_219_contig31_59150_60136_-

476. 3.4.21.92-RXN (3.4.21.53-RXN)
   a protein + H2O → 2 a peptide + 2 H+  (cytosol)
   Genes: bin_219_contig22_6911_7585_+

477. alpha-acylamino-beta-lactam acylhydrolase (PENICILLIN-AMIDASE-RXN)
   a penicillin + H2O → 6-aminopenicillanate + a carboxylate  (cytosol)
   Genes: (bin_219_contig31_55311_56813_-) or (bin_219_contig31_56831_57385_-)

478. RXN-17099
   penicillin G + H2O → 6-aminopenicillanate + phenylacetate  (cytosol)
   Genes: (bin_219_contig31_55311_56813_-) or (bin_219_contig31_56831_57385_-)

479. Pyrophosphate phosphohydrolase (INORGPYROPHOSPHAT-RXN)
   H2O + diphosphate → H+ + 2 phosphate  (cytosol)
   Genes: bin_219_contig22_1565_2095_+

480. dihydropterin deaminase (RXN-15261)
   7,8-dihydropterin + H2O + H+ ⇌ 7,8-dihydrolumazine + ammonium  (cytosol)
   Genes: (bin_219_contig49_36948_38276_+) or (bin_219_contig17_43444_44118_+) or (bin_219_contig11_1720_3048_+)

481. acetyl-CoA:ribosomal-protein-L-alanine N-acetyltransferase (2.3.1.128-RXN)
   acetyl-CoA + an N-terminal L-alanyl-[S18 protein of 30S ribosome] → an N-terminal N-acetyl-L-alanyl-[S18 protein of 30S ribosome] + coenzyme A + H+  (cytosol)
   Genes: bin_219_contig22_15143_15514_-

482. ATP pyrophosphate-lyase (cyclizing) (ADENYLATECYC-RXN)
   ATP → cyclic-AMP + diphosphate  (cytosol)
   Genes: (bin_219_contig46_53087_53554_-) or (bin_219_contig46_53551_54609_-)

483. RXN-18434
   an N-terminal L-alanyl-[S5 protein of 30S ribosome] + acetyl-CoA → an N-terminal N-acetyl-L-alanyl-[S5 protein of 30S ribosome] + coenzyme A + H+  (cytosol)
   Genes: bin_219_contig22_15143_15514_-

484. 3-hydroxy 3-methylglutaryl coenzymeA reductase phosphatase (3.1.3.16-RXN)
   a [protein] (L-serine/L-threonine) phosphate + H2O → a [protein]-(L-serine/L-threonine) + phosphate  (cytosol)
   Genes: bin_219_contig10_7095_7781_+

485. RXN-14517
   S-adenosyl-L-methionine + guanine37 in tRNAPhe → an N1-methylguanine37 in tRNAPhe + S-adenosyl-L-homocysteine + H+  (cytosol)
   Genes: bin_219_contig21_11_262_-

486. Adrenodoxin reductase (FLAVONADPREDUCT-RXN)
   a reduced flavodoxin + NADP+ ⇌ an oxidized flavodoxin + NADPH + H+  (cytosol)
   Genes: bin_219_contig30_26780_27667_-

487. MJ0883 (gene name) (RXN-12458)
   S-adenosyl-L-methionine + a guanine37 in tRNA → an N1-methylguanine37 in tRNA + S-adenosyl-L-homocysteine + H+  (cytosol)
   Genes: bin_219_contig21_11_262_-

488. RXN-19772
   NADP+ [extracellular] + H+ [extracellular] + 2 e- [cytosol] → NADPH [extracellular]

489. GTP phosphohydrolase (vesicle-releasing) (RXN0-5462)
   GTP + H2O → H+ + GDP + phosphate  (cytosol)
   Genes: bin_219_contig21_1108_2898_-

490. p-aminobenzoate:hexaprenyldiphosphate heaxaprenyltransferase (RXN-14291)
   all-trans-hexaprenyl diphosphate + 4-aminobenzoate ⇌ 3-all trans-hexaprenyl-4-aminobenzoate + diphosphate  (cytosol)
   Genes: bin_219_contig10_33699_34616_+

491. solanesyl-diphosphate:4-hydroxybenzoate nonaprenyltransferase (2.5.1.39-RXN)
   all-trans-nonaprenyl diphosphate + 4-Hydroxybenzoate → 4-hydroxy-3-nonaprenylbenzoate + diphosphate  (cytosol)
   Genes: bin_219_contig10_33699_34616_+

492. 4-hydroxybenzoate decaprenyltransferase (RXN-9230)
   all-trans-decaprenyl diphosphate + 4-Hydroxybenzoate → 4-hydroxy-3-decaprenylbenzoate + diphosphate  (cytosol)
   Genes: bin_219_contig10_33699_34616_+

493. RXN-9222
   all-trans-heptaprenyl diphosphate + 4-Hydroxybenzoate → 4-hydroxy-3-heptaprenylbenzoate + diphosphate  (cytosol)
   Genes: bin_219_contig10_33699_34616_+

494. rxn03894 (RXN-9003)
   all-trans-hexaprenyl diphosphate + 4-Hydroxybenzoate → 4-hydroxy-3-hexaprenylbenzoate + diphosphate  (cytosol)
   Genes: bin_219_contig10_33699_34616_+

495. 4-hydroxybenzoate nonaprenyltransferase (RXN-11368)
   an isoprenoid diphosphate + 4-Hydroxybenzoate → a 4-hydroxy-3-polyprenylbenzoate + diphosphate  (cytosol)
   Genes: bin_219_contig10_33699_34616_+

496. 16S rRNA (uracil1498-N3)-methyltransferase (RXN-11598)
   S-adenosyl-L-methionine + a uracil1498 in 16S rRNA → S-adenosyl-L-homocysteine + an N3-methyluracil1498 in 16S rRNA + H+  (cytosol)
   Genes: bin_219_contig10_32536_33636_-

497. Pus10 (RXN-11839)
   a uridine55 in tRNA → a pseudouridine55 in tRNA  (cytosol)
   Genes: bin_219_contig1_934_1800_+

498. ethylnitronate:oxygen 2-oxidoreductase (nitrite-forming) (2-NITROPROPANE-DIOXYGENASE-RXN)
   aci-nitroethane + dioxygen + FMNH2 → acetaldehyde + nitrite + H2O + FMN + 2 H+  (cytosol)
   Genes: (bin_219_contig1_5584_5796_+) or (bin_219_contig1_4512_5543_+)

499. RXN-16322
   3-aci-nitropropanoate + dioxygen → 3-oxopropanoate + nitrite + Unspecified__45__Degradation__45__Products_c  (cytosol)
   Genes: (bin_219_contig1_5584_5796_+) or (bin_219_contig1_4512_5543_+)

500. 16S rRNA (cytidine1402-2'-O)-methyltransferase (RXN-11637)
   S-adenosyl-L-methionine + a cytidine1402 in 16S rRNA → S-adenosyl-L-homocysteine + a 2'-O-methylcytidine1402 in 16S rRNA + H+  (cytosol)
   Genes: (bin_219_contig10_29018_29512_+) or (bin_219_contig10_29599_29850_+)

501. myo-Inositol 4-phosphate phosphahydrolase (RXN-10952)
   1D-myo-inositol 4-monophosphate + H2O → myo-inositol + phosphate  (cytosol)
   Genes: (bin_219_contig45_11704_12492_-) or (bin_219_contig2_31249_31986_-) or (bin_219_contig46_31004_31792_+)

502. RXN2B4Q-66
   a 27-hydroxyoctacosanoyl-[acp] + α-Kdo-(2->4)-α-Kdo-(2→6)-lipid IVA (Brucella) → α-Kdo-(2->4)-α-Kdo-(2->6)-(27-hydroxyoctacosanoyl)-lipid IVA (Brucella) + a soluble [acyl-carrier protein]  (cytosol)
   Genes: bin_219_contig10_26237_26914_+

503. RXN-10949 (RXN-7253)
   1D-myo-inositol 2-monophosphate + H2O → myo-inositol + phosphate  (cytosol)
   Genes: (bin_219_contig45_11704_12492_-) or (bin_219_contig2_31249_31986_-) or (bin_219_contig46_31004_31792_+)

504. myo-Inositol 1-phosphate phosphahydrolase (RXN0-5408)
   H2O + 1D-myo-inositol 1-monophosphate → myo-inositol + phosphate  (cytosol)
   Genes: (bin_219_contig45_11704_12492_-) or (bin_219_contig2_31249_31986_-) or (bin_219_contig46_31004_31792_+)

505. myo-Inositol 1-phosphate phosphahydrolase (RXN-10949)
   a myo-inositol monophosphate + H2O → myo-inositol + phosphate  (cytosol)
   Genes: (bin_219_contig45_11704_12492_-) or (bin_219_contig2_31249_31986_-) or (bin_219_contig46_31004_31792_+)

506. RXN-10949 (RXN-10954)
   1D-myo-inositol 6-monophosphate + H2O → myo-inositol + phosphate  (cytosol)
   Genes: (bin_219_contig45_11704_12492_-) or (bin_219_contig2_31249_31986_-) or (bin_219_contig46_31004_31792_+)

507. RXN-10953
   1D-myo-inositol 5-monophosphate + H2O → myo-inositol + phosphate  (cytosol)
   Genes: (bin_219_contig45_11704_12492_-) or (bin_219_contig2_31249_31986_-) or (bin_219_contig46_31004_31792_+)

508. RXN2DNV-6
   a stearoyl-[acp] + α-Kdo-(2->4)-α-Kdo-(2->6)-lipid IVA (H. pylori) → α-Kdo-(2->4)-α-Kdo-(2->6)-(octadecanoyl)-lipid IVA (H. pylori) + a soluble [acyl-carrier protein]  (cytosol)
   Genes: bin_219_contig10_26237_26914_+

509. RXN2B4Q-56
   a palmitoyl-[acp] + α-Kdo-(2->4)-α-Kdo-(2→6)-lipid IVA (Brucella) → α-Kdo-(2->4)-α-Kdo-(2->6)-(palmitoyl)-lipid IVA (Brucella) + a soluble [acyl-carrier protein]  (cytosol)
   Genes: bin_219_contig10_26237_26914_+

510. RXN-22238
   lipid A disaccharide (P. gingivalis) + ATP → lipid IVA (P. gingivalis) + ADP + H+  (cytosol)
   Genes: bin_219_contig10_25014_26003_+

511. RXN-20784
   lipid A disaccharide (P. putida) + ATP → lipid IVA (P. putida) + ADP + H+  (cytosol)
   Genes: bin_219_contig10_25014_26003_+

512. 16S rRNA (cytidine1409-2'-O)-methyltransferase (RXN-12462)
   S-adenosyl-L-methionine + a cytidine1409 in 16S rRNA → S-adenosyl-L-homocysteine + a 2'-O-methylcytidine1409 in 16S rRNA + H+  (cytosol)
   Genes: bin_219_contig2_14404_15165_-

513. RXN2B4Q-53
   dephospho-lipid IVA (Brucella) + ATP → lipid IVA (Brucella) + ADP + H+  (cytosol)
   Genes: bin_219_contig10_25014_26003_+